# Metabolic pathways - Cellulosimicrobium cellulans (part 5 of 7)
KEGG pathway cceu01100
Organism: Cellulosimicrobium cellulans (Prokaryotes > Bacteria > Actinomycetota > Cellulosimicrobium)
The steps and any description are KEGG's general ones. This genome's genes are matched to them by orthology.

Further reactions:
  Sphingosine 1-phosphate <=> Ethanolamine phosphate. Sphingosine 1-phosphate <=> Ethanolamine phosphate + Hexadecenal (R06516, EC 4.1.2.27). Catalysed by sphinganine-1-phosphate aldolase: CBR64_15625.
  UDP-N-acetyl-alpha-D-glucosamine <=> UDP-N-acetyl-D-mannosamine (R00420, EC 5.1.3.14). Catalysed by UDP-N-acetylglucosamine 2-epimerase (non-hydrolysing): CBR64_02435.
  Hexadecanoic acid <=> Palmitoyl-CoA. ATP + Hexadecanoic acid + CoA <=> AMP + Palmitoyl-CoA + Diphosphate (R01280, EC 6.2.1.3). Catalysed by long-chain-fatty-acid---CoA ligase: CBR64_05750, CBR64_15785, CBR64_16085, CBR64_20160.
  Ubiquinone + NADH + H+ => Ubiquinol + NAD+. Ubiquinone + NADH + H+ + 4 H+ <=> Ubiquinol + NAD+ + 4 H+ (R11945, EC 7.1.1.2). Catalysed by NADH-quinone oxidoreductase subunit A: CBR64_13105; NADH-quinone oxidoreductase subunit B: CBR64_13110; NADH-quinone oxidoreductase subunit C: CBR64_13115; NADH-quinone oxidoreductase subunit D: CBR64_13120; NADH-quinone oxidoreductase subunit E: CBR64_13125; NADH-quinone oxidoreductase subunit F: CBR64_13130; NADH-quinone oxidoreductase subunit G: CBR64_13135; NADH-quinone oxidoreductase subunit H: CBR64_13140; NADH-quinone oxidoreductase subunit I: CBR64_13145; NADH-quinone oxidoreductase subunit J: CBR64_13150; NADH-quinone oxidoreductase subunit K: CBR64_13155; NADH-quinone oxidoreductase subunit L: CBR64_13160; NADH-quinone oxidoreductase subunit M: CBR64_13165; NADH-quinone oxidoreductase subunit N: CBR64_13170.
  D-Ribose 5-phosphate <=> 5-Phospho-alpha-D-ribose 1-diphosphate. ATP + D-Ribose 5-phosphate <=> AMP + 5-Phospho-alpha-D-ribose 1-diphosphate (R01049, EC 2.7.6.1). Catalysed by ribose-phosphate pyrophosphokinase: CBR64_03235.
  D-Ribose 5-phosphate + D-Glyceraldehyde 3-phosphate + L-Glutamine <=> Pyridoxal phosphate. D-Ribose 5-phosphate + D-Glyceraldehyde 3-phosphate + L-Glutamine <=> Pyridoxal phosphate + L-Glutamate + 3 H2O + Orthophosphate (R10089, EC 4.3.3.6). Catalysed by pyridoxal 5'-phosphate synthase pdxS subunit: CBR64_17970; pyridoxal 5'-phosphate synthase pdxT subunit: CBR64_17985.
  2-Oxoadipate <=> Glutaryl-CoA. 2-Oxoadipate + CoA + NAD+ <=> Glutaryl-CoA + CO2 + NADH + H+ (R01933, EC 1.2.1.-). Catalysed by dihydrolipoyl dehydrogenase: CBR64_01005, CBR64_20350.
  Cadaverine <=> N-Hydroxycadaverine. Cadaverine + FADH2 + Oxygen <=> N-Hydroxycadaverine + FAD + H2O (R13598, EC 1.14.13.-). Catalysed by putrescine/cadaverine/1,3-diaminopropane N-hydroxylase: CBR64_18695.
  Malonyl-[acyl-carrier protein] + Hexadecanoyl-[acp] <=> 3-Oxostearoyl-[acp]. Hexadecanoyl-[acp] + Malonyl-[acyl-carrier protein] <=> 3-Oxostearoyl-[acp] + Acyl-carrier protein + CO2 (R07762, EC 2.3.1.179). Catalysed by 3-oxoacyl-[acyl-carrier-protein] synthase II: CBR64_06770, CBR64_20790.
  3-Oxostearoyl-[acp] <=> (3R)-3-Hydroxyoctadecanoyl-[acyl-carrier protein]. 3-Oxostearoyl-[acp] + NADPH + H+ <=> (3R)-3-Hydroxyoctadecanoyl-[acyl-carrier protein] + NADP+ (R07763, EC 1.1.1.100). Catalysed by 3-oxoacyl-[acyl-carrier protein] reductase: CBR64_11040, CBR64_12605, CBR64_12630, CBR64_17105.
  Octanoic acid <=> [Lipoyl-carrier protein E2]-N6-octanoyl-L-lysine. ATP + Octanoic acid + Lipoyl-carrier protein E2 <=> [Lipoyl-carrier protein E2]-N6-octanoyl-L-lysine + AMP + Diphosphate (R12429, EC 6.3.1.20). Catalysed by lipoate---protein ligase: CBR64_01215.
  Retinol <=> Retinal. Retinol + NAD+ <=> Retinal + NADH + H+ (R02124, EC 1.1.1.1). Catalysed by alcohol dehydrogenase, propanol-preferring: CBR64_16995.
  CoA <=> Acyl-carrier protein. CoA + Apo-[acyl-carrier protein] <=> Adenosine 3',5'-bisphosphate + Acyl-carrier protein (R01625, EC 2.7.8.7, 2.7.8.-). Catalysed by holo-[acyl-carrier protein] synthase: CBR64_13705; 4'-phosphopantetheinyl transferase: CBR64_08295.
  Acetoacetyl-CoA <=> Acetoacetate. Succinyl-CoA + Acetoacetate <=> Succinate + Acetoacetyl-CoA (R00410, EC 2.8.3.5). Catalysed by 3-oxoacid CoA-transferase subunit A: CBR64_14765.
  Poly-beta-hydroxybutyrate <=> (R)-3-((R)-3-Hydroxybutanoyloxy)butanoate. Poly-beta-hydroxybutyrate + H2O <=> Poly[(R)-3-hydroxybutanoate]x + (R)-3-((R)-3-Hydroxybutanoyloxy)butanoate (R05118, EC 3.1.1.75). Catalysed by poly(3-hydroxybutyrate) depolymerase: CBR64_14815.
  3-Oxopropanoate <=> beta-Alanine. beta-Alanine + 2-Oxoglutarate <=> 3-Oxopropanoate + L-Glutamate (R00908, EC 2.6.1.55). Catalysed by taurine---2-oxoglutarate transaminase: CBR64_15245.
  Propanoyl-CoA <=> Propanoyl phosphate. Propanoyl-CoA + Orthophosphate <=> Propanoyl phosphate + CoA (R00921, EC 2.3.1.8). Catalysed by phosphate acetyltransferase: CBR64_13860.
  Propanoyl-CoA <=> 2-Methylacetoacetyl-CoA. Propanoyl-CoA + Acetyl-CoA <=> CoA + 2-Methylacetoacetyl-CoA (R00927, EC 2.3.1.16). Catalysed by acetyl-CoA acyltransferase: CBR64_17600.
  Propanoyl-CoA <=> Enzyme N6-(S-propyldihydrolipoyl)lysine. Propanoyl-CoA + Enzyme N6-(dihydrolipoyl)lysine <=> CoA + Enzyme N6-(S-propyldihydrolipoyl)lysine (R10998, EC 2.3.1.168). Catalysed by 2-oxoisovalerate dehydrogenase E2 component (dihydrolipoyl transacylase): CBR64_09510, CBR64_09815.
  Fumarate <=> L-Aspartate. L-Aspartate <=> Fumarate + Ammonia (R00490, EC 4.3.1.1). Catalysed by aspartate ammonia-lyase: CBR64_05200.
  L-Glutamate <=> L-Glutamine. L-Glutamine + H2O <=> L-Glutamate + Ammonia (R00256, EC 3.5.1.2, 6.3.5.5). Catalysed by glutaminase: CBR64_08350; carbamoyl-phosphate synthase large subunit: carB; carbamoyl-phosphate synthase small subunit: CBR64_18235; phosphoribosylformylglycinamidine synthase subunit PurQ / glutaminase: CBR64_10940.
  L-Glutamate <=> D-Glutamate (R00260, EC 5.1.1.3). Catalysed by glutamate racemase: CBR64_15580.
  2-Oxoglutarate <=> L-Glutamate. 2 L-Glutamate + NADP+ <=> L-Glutamine + 2-Oxoglutarate + NADPH + H+ (R00114, EC 1.4.1.13). Catalysed by glutamate synthase (NADPH) large chain: CBR64_19290; glutamate synthase (NADPH) small chain: gltD.
  L-Glutamate <=> (S)-1-Pyrroline-5-carboxylate. (S)-1-Pyrroline-5-carboxylate + NAD+ + 2 H2O <=> L-Glutamate + NADH + H+ (R00707, EC 1.2.1.88). Catalysed by RHH-type transcriptional regulator, proline utilization regulon repressor / proline dehydrogenase / delta 1-pyrroline-5-carboxylate dehydrogenase: CBR64_02645.
  2-Oxoglutarate <=> L-Glutamate. L-Glutamate + NAD+ + H2O <=> 2-Oxoglutarate + Ammonia + NADH + H+ (R00243, EC 1.4.1.3). Catalysed by glutamate dehydrogenase (NAD(P)+): CBR64_02660.
  Glyoxylate <=> 2-Hydroxy-3-oxopropanoate. 2 Glyoxylate <=> 2-Hydroxy-3-oxopropanoate + CO2 (R00013, EC 4.1.1.47). Catalysed by tartronate-semialdehyde synthase: CBR64_01360.
  L-erythro-4-Hydroxyglutamate <=> L-1-Pyrroline-3-hydroxy-5-carboxylate. L-1-Pyrroline-3-hydroxy-5-carboxylate + NAD+ + 2 H2O <=> L-erythro-4-Hydroxyglutamate + NADH + H+ (R04444, EC 1.2.1.88). Catalysed by RHH-type transcriptional regulator, proline utilization regulon repressor / proline dehydrogenase / delta 1-pyrroline-5-carboxylate dehydrogenase: CBR64_02645.
  L-erythro-4-Hydroxyglutamate <=> L-1-Pyrroline-3-hydroxy-5-carboxylate. L-1-Pyrroline-3-hydroxy-5-carboxylate + NADP+ + 2 H2O <=> L-erythro-4-Hydroxyglutamate + NADPH + H+ (R04445, EC 1.2.1.88). Catalysed by RHH-type transcriptional regulator, proline utilization regulon repressor / proline dehydrogenase / delta 1-pyrroline-5-carboxylate dehydrogenase: CBR64_02645.
  L-erythro-4-Hydroxyglutamate <=> L-4-Hydroxyglutamate semialdehyde. L-erythro-4-Hydroxyglutamate + NADH + H+ <=> L-4-Hydroxyglutamate semialdehyde + NAD+ + H2O (R05051, EC 1.2.1.88). Catalysed by RHH-type transcriptional regulator, proline utilization regulon repressor / proline dehydrogenase / delta 1-pyrroline-5-carboxylate dehydrogenase: CBR64_02645.
  Pyridoxine <=> Pyridoxine phosphate. ATP + Pyridoxine <=> ADP + Pyridoxine phosphate (R01909, EC 2.7.1.35). Catalysed by pyridoxine kinase: CBR64_20625.
  Hydroxypyruvate <=> 2-Hydroxy-3-oxopropanoate (R01394, EC 5.3.1.22). Catalysed by hydroxypyruvate isomerase: CBR64_01370.
  Glycine <=> L-Threonine. L-Threonine <=> Glycine + Acetaldehyde (R00751, EC 4.1.2.48). Catalysed by threonine aldolase: CBR64_06165.
  L-Aspartate <=> D-Aspartate (R00491, EC 5.1.1.13). Catalysed by aspartate racemase: CBR64_17645.
  Acetate <=> Acetyl adenylate. ATP + Acetate <=> Diphosphate + Acetyl adenylate (R00316, EC 6.2.1.1). Catalysed by acetyl-CoA synthetase: CBR64_11690.
  Acetyl adenylate <=> Acetyl-CoA. Acetyl adenylate + CoA <=> AMP + Acetyl-CoA (R00236, EC 6.2.1.1). Catalysed by acetyl-CoA synthetase: CBR64_11690.
  Acetaldehyde <=> Acetate. Acetaldehyde + NAD+ + H2O <=> Acetate + NADH + H+ (R00710, EC 1.2.1.3). Catalysed by aldehyde dehydrogenase (NAD+): CBR64_15200.
  Acetaldehyde <=> Acetate. Acetaldehyde + NADP+ + H2O <=> Acetate + NADPH + H+ (R00711, EC 1.2.1.-). Catalysed by aldehyde dehydrogenase: CBR64_14685.
  alpha-D-Ribose 1-methylphosphonate 5-triphosphate <=> alpha-D-Ribose 1-methylphosphonate 5-phosphate. alpha-D-Ribose 1-methylphosphonate 5-triphosphate + H2O <=> alpha-D-Ribose 1-methylphosphonate 5-phosphate + Diphosphate (R10186, EC 3.6.1.63). Catalysed by alpha-D-ribose 1-methylphosphonate 5-triphosphate diphosphatase: CBR64_08715.
  Acetyl phosphate <=> Acetate. Acetyl phosphate + H2O <=> Acetate + Orthophosphate (R00317, EC 3.6.1.7). Catalysed by acylphosphatase: CBR64_14500.
  Pyruvate <=> Acetyl-CoA. Pyruvate + CoA + NAD+ <=> Acetyl-CoA + CO2 + NADH + H+ (R00209, EC 1.2.1.104). Catalysed by pyruvate dehydrogenase E1 component: CBR64_20760; dihydrolipoyl dehydrogenase: CBR64_01005, CBR64_20350; pyruvate dehydrogenase E2 component (dihydrolipoyllysine-residue acetyltransferase): CBR64_20355.
  Pyruvate <=> Acetyl-CoA. Acetyl-CoA + Formate <=> CoA + Pyruvate (R00212, EC 2.3.1.54). Catalysed by formate C-acetyltransferase: CBR64_17560.
  Pyruvate <=> (S)-Lactate. (S)-Lactate + NAD+ <=> Pyruvate + NADH + H+ (R00703, EC 1.1.1.27). Catalysed by L-lactate dehydrogenase: CBR64_05050, CBR64_16750.
  Pyruvate <=> L-Cysteine. L-Cysteine + H2O <=> Hydrogen sulfide + Pyruvate + Ammonia (R00782, EC 4.4.1.13). Catalysed by cysteine-S-conjugate beta-lyase: CBR64_09160.
  L-Cystine <=> Thiocysteine. L-Cystine + H2O <=> Pyruvate + Ammonia + Thiocysteine (R02408, EC 4.4.1.13). Catalysed by cysteine-S-conjugate beta-lyase: CBR64_09160.
  D-Alanine <=> D-Alanyl-D-alanine. ATP + 2 D-Alanine <=> ADP + Orthophosphate + D-Alanyl-D-alanine (R01150, EC 6.3.2.4). Catalysed by D-alanine-D-alanine ligase: CBR64_00915, CBR64_07600.
  Pyruvate <=> Mercaptopyruvate. Mercaptopyruvate + Thioredoxin <=> Hydrogen sulfide + Pyruvate + Thioredoxin disulfide (R03105, EC 2.8.1.2). Catalysed by thiosulfate/3-mercaptopyruvate sulfurtransferase: CBR64_13755, CBR64_14655.
  Pyruvate <=> Acetate. Pyruvate + Ubiquinone + H2O <=> Acetate + Ubiquinol + CO2 (R03145, EC 1.2.5.1). Catalysed by pyruvate dehydrogenase (quinone): CBR64_10225.
  L-Cysteine + [Enzyme]-cysteine <=> [Enzyme]-S-sulfanylcysteine. [Enzyme]-cysteine + L-Cysteine <=> [Enzyme]-S-sulfanylcysteine + L-Alanine (R07460, EC 2.8.1.7). Catalysed by cysteine desulfurase: CBR64_01640, CBR64_20230.
  3-Sulfino-L-alanine <=> Hypotaurine. 3-Sulfino-L-alanine <=> Hypotaurine + CO2 (R02466, EC 4.1.1.15). Catalysed by glutamate decarboxylase: CBR64_08420.
  Taurine <=> L-Cysteate. L-Cysteate <=> Taurine + CO2 (R01682, EC 4.1.1.15). Catalysed by glutamate decarboxylase: CBR64_08420.
  Taurine <=> Sulfoacetaldehyde. Taurine + 2-Oxoglutarate <=> Sulfoacetaldehyde + L-Glutamate (R01684, EC 2.6.1.55). Catalysed by taurine---2-oxoglutarate transaminase: CBR64_15245.
  Phosphoenolpyruvate <=> Pyruvate. Nucleoside triphosphate + Pyruvate <=> NDP + Phosphoenolpyruvate (R02320, EC 2.7.1.40). Catalysed by pyruvate kinase: CBR64_19280.
  Phosphoenolpyruvate <=> Enolpyruvoyl-2-diphospho-5'-guanosine. Phosphoenolpyruvate + GTP <=> Enolpyruvoyl-2-diphospho-5'-guanosine + Diphosphate (R12646, EC 2.7.7.105). Catalysed by 2-phospho-L-lactate/phosphoenolpyruvate guanylyltransferase: CBR64_04240.
  Enolpyruvoyl-2-diphospho-5'-guanosine <=> Dehydro coenzyme F420-0. Enolpyruvoyl-2-diphospho-5'-guanosine + 7,8-Didemethyl-8-hydroxy-5-deazariboflavin <=> GMP + Dehydro coenzyme F420-0 (R12648, EC 2.7.8.28). Catalysed by LPPG:FO 2-phospho-L-lactate transferase: CBR64_04235.
  Oxaloacetate <=> L-Aspartate. L-Aspartate + H2O + Oxygen <=> Oxaloacetate + Ammonia + Hydrogen peroxide (R00357, EC 1.4.3.16). Catalysed by L-aspartate oxidase: CBR64_04055.
  2-Oxoglutarate <=> Succinyl-CoA. 2-Oxoglutarate + CoA + NAD+ <=> Succinyl-CoA + CO2 + NADH + H+ (R08549, EC 1.2.1.105). Catalysed by dihydrolipoyl dehydrogenase: CBR64_01005, CBR64_20350; multifunctional 2-oxoglutarate metabolism enzyme: CBR64_02060.
  D-Glutamate <=> D-Glutamine. D-Glutamine + H2O <=> D-Glutamate + Ammonia (R01579, EC 3.5.1.2). Catalysed by glutaminase: CBR64_08350; phosphoribosylformylglycinamidine synthase subunit PurQ / glutaminase: CBR64_10940.
  2-Hydroxy-6-oxoocta-2,4,7-trienoate <=> 3-Vinylcatechol. 3-Vinylcatechol + Oxygen <=> 2-Hydroxy-6-oxoocta-2,4,7-trienoate (R05404, EC 1.13.11.2). Catalysed by catechol 2,3-dioxygenase: CBR64_03005.
  2-Methylpropanoyl-CoA <=> 2-Methylprop-2-enoyl-CoA. 2-Methylpropanoyl-CoA + Acceptor <=> 2-Methylprop-2-enoyl-CoA + Reduced acceptor (R02661, EC 1.3.8.5, 1.3.8.7). Catalysed by acyl-CoA dehydrogenase: CBR64_08275; short-chain 2-methylacyl-CoA dehydrogenase: CBR64_09530.
  (S)-Methylmalonate semialdehyde <=> Propanoyl-CoA. (S)-Methylmalonate semialdehyde + CoA + NAD+ <=> Propanoyl-CoA + CO2 + NADH + H+ (R00935, EC 1.2.1.27). Catalysed by malonate-semialdehyde dehydrogenase (acetylating) / methylmalonate-semialdehyde dehydrogenase: CBR64_15240.
  (S)-Methylmalonate semialdehyde <=> Methylmalonate. (S)-Methylmalonate semialdehyde + NAD+ + H2O <=> Methylmalonate + NADH + H+ (R03869, EC 1.2.1.3). Catalysed by aldehyde dehydrogenase (NAD+): CBR64_15200.
  2-Methylpropanoyl-CoA <=> [Dihydrolipoyllysine-residue (2-methylpropanoyl)transferase] S-(2-methylpropanoyl)dihydrolipoyllysine. 2-Methylpropanoyl-CoA + Enzyme N6-(dihydrolipoyl)lysine <=> CoA + [Dihydrolipoyllysine-residue (2-methylpropanoyl)transferase] S-(2-methylpropanoyl)dihydrolipoyllysine (R02662, EC 2.3.1.168). Catalysed by 2-oxoisovalerate dehydrogenase E2 component (dihydrolipoyl transacylase): CBR64_09510, CBR64_09815.
  D-Phenylalanine <=> Phenylpyruvate. D-Phenylalanine + H2O + Quinone <=> Phenylpyruvate + Ammonia + Hydroquinone (R01374, EC 1.4.5.1). Catalysed by D-amino-acid dehydrogenase: CBR64_08770.
  2-Phenylacetamide <=> Phenylacetic acid. 2-Phenylacetamide + H2O <=> Phenylacetic acid + Ammonia (R02540, EC 3.5.1.4). Catalysed by amidase: CBR64_14840, CBR64_18975.
  Maleylpyruvate <=> 3-Fumarylpyruvate (R03868, EC 5.2.1.4). Catalysed by maleylpyruvate isomerase: CBR64_00620.
  Mandelonitrile <=> Prunasin. Prunasin + H2O <=> Mandelonitrile + D-Glucose (R02558, EC 3.2.1.21). Catalysed by beta-glucosidase: CBR64_04720, CBR64_09465, CBR64_09475, CBR64_09480; beta-glucosidase: CBR64_01855, CBR64_02630, CBR64_07430.
  Prunasin <=> Amygdalin. Prunasin + D-Glucose <=> Amygdalin + H2O (R02985, EC 3.2.1.21). Catalysed by beta-glucosidase: CBR64_04720, CBR64_09465, CBR64_09475, CBR64_09480; beta-glucosidase: CBR64_01855, CBR64_02630, CBR64_07430.
  Quercetin <=> Isoquercitrin. Isoquercitrin + H2O <=> Quercetin + beta-D-Glucose (R13065, EC 3.2.1.21). Catalysed by beta-glucosidase: CBR64_04720, CBR64_09465, CBR64_09475, CBR64_09480; beta-glucosidase: CBR64_01855, CBR64_02630, CBR64_07430.
  Itaconate <=> Itaconyl-CoA. ATP + Itaconate + CoA <=> ADP + Orthophosphate + Itaconyl-CoA (R02404, EC 6.2.1.5). Catalysed by succinyl-CoA synthetase alpha subunit: CBR64_14050; succinyl-CoA synthetase beta subunit: CBR64_14045.
  D-Fructose 6-phosphate <=> D-Fructose 1,6-bisphosphate. Diphosphate + D-Fructose 6-phosphate <=> Orthophosphate + D-Fructose 1,6-bisphosphate (R00764, EC 2.7.1.90). Catalysed by diphosphate-dependent phosphofructokinase: CBR64_20140; ATP-dependent phosphofructokinase / diphosphate-dependent phosphofructokinase: CBR64_19230.
  GTP <=> Guanosine 3'-diphosphate 5'-triphosphate. ATP + GTP <=> AMP + Guanosine 3'-diphosphate 5'-triphosphate (R00429, EC 2.7.6.5). Catalysed by GTP diphosphokinase / guanosine-3',5'-bis(diphosphate) 3'-diphosphatase: CBR64_18030; GTP pyrophosphokinase: CBR64_00545.
  Guanosine 3'-diphosphate 5'-triphosphate <=> Guanosine 3',5'-bis(diphosphate). Guanosine 3'-diphosphate 5'-triphosphate + H2O <=> Guanosine 3',5'-bis(diphosphate) + Orthophosphate (R03409, EC 3.6.1.11, 3.6.1.40). Catalysed by exopolyphosphatase / guanosine-5'-triphosphate,3'-diphosphate pyrophosphatase: CBR64_03040, CBR64_09720.
  Guanosine 3',5'-bis(diphosphate) <=> GDP. Guanosine 3',5'-bis(diphosphate) + H2O <=> GDP + Diphosphate (R00336, EC 3.1.7.2). Catalysed by GTP diphosphokinase / guanosine-3',5'-bis(diphosphate) 3'-diphosphatase: CBR64_18030.
  GDP <=> GTP. GTP + Pyruvate <=> GDP + Phosphoenolpyruvate (R00430, EC 2.7.1.40). Catalysed by pyruvate kinase: CBR64_19280.
  GTP <=> 3',5'-Cyclic GMP. GTP <=> 3',5'-Cyclic GMP + Diphosphate (R00434, EC 4.6.1.1). Catalysed by adenylate cyclase: CBR64_02025, CBR64_15380.
  Guanine <=> GMP. GMP + Diphosphate <=> Guanine + 5-Phospho-alpha-D-ribose 1-diphosphate (R01229, EC 2.4.2.8). Catalysed by hypoxanthine phosphoribosyltransferase: CBR64_04115.
  Xanthine <=> Xanthosine 5'-phosphate. Xanthosine 5'-phosphate + Diphosphate <=> Xanthine + 5-Phospho-alpha-D-ribose 1-diphosphate (R02142, EC 2.4.2.8). Catalysed by hypoxanthine phosphoribosyltransferase: CBR64_04115.
  Xanthosine 5'-phosphate <=> Xanthosine. Xanthosine 5'-phosphate + H2O <=> Xanthosine + Orthophosphate (R02719, EC 3.1.3.5). Catalysed by 5'-nucleotidase: CBR64_00795, CBR64_11345; 5'-nucleotidase: CBR64_10855; 5'/3'-nucleotidase: CBR64_11490.
  Xanthosine <=> Xanthine. Xanthosine + Orthophosphate <=> Xanthine + alpha-D-Ribose 1-phosphate (R02297, EC 2.4.2.1). Catalysed by purine-nucleoside phosphorylase: CBR64_15215.
  dGTP <=> dGMP. dGTP + H2O <=> dGMP + Diphosphate (R01855, EC 3.6.1.-). Catalysed by XTP/dITP diphosphohydrolase: CBR64_15595.
  dGTP <=> Deoxyguanosine. dGTP + H2O <=> Deoxyguanosine + Triphosphate (R01856, EC 3.1.5.1). Catalysed by dGTPase: CBR64_00185.
  Deoxyguanosine <=> dGMP. dGMP + H2O <=> Deoxyguanosine + Orthophosphate (R01968, EC 3.1.3.5). Catalysed by 5'-nucleotidase: CBR64_00795, CBR64_11345; 5'-nucleotidase: CBR64_10855; 5'/3'-nucleotidase: CBR64_11490.
  Deoxyguanosine <=> Guanine. Deoxyguanosine + Orthophosphate <=> Guanine + 2-Deoxy-D-ribose 1-phosphate (R01969, EC 2.4.2.1). Catalysed by purine-nucleoside phosphorylase: CBR64_15215.
  GTP <=> dGTP. GTP + Formate <=> dGTP + CO2 + H2O (R11633, EC 1.1.98.6). Catalysed by ribonucleoside-triphosphate reductase (formate): CBR64_10300.
  Dihydrofolate <=> Folate. Dihydrofolate + NAD+ <=> Folate + NADH + H+ (R02235, EC 1.5.1.3). Catalysed by dihydrofolate reductase: CBR64_03560.
  Folate <=> Tetrahydrofolate. Tetrahydrofolate + 2 NAD+ <=> Folate + 2 NADH + 2 H+ (R00937, EC 1.5.1.3). Catalysed by dihydrofolate reductase: CBR64_03560.
  Tetrahydrofolate <=> 10-Formyltetrahydrofolate. 10-Formyltetrahydrofolate + H2O <=> Formate + Tetrahydrofolate (R00944, EC 3.5.1.10). Catalysed by formyltetrahydrofolate deformylase: CBR64_14210.
  Folinic acid <=> 5,10-Methenyltetrahydrofolate. ATP + Folinic acid + H+ <=> ADP + Orthophosphate + 5,10-Methenyltetrahydrofolate (R02301, EC 6.3.3.2). Catalysed by 5-formyltetrahydrofolate cyclo-ligase: CBR64_03505.
  Tetrahydrofolate <=> 10-Formyltetrahydrofolate. L-Methionyl-tRNA + 10-Formyltetrahydrofolate <=> Tetrahydrofolate + N-Formylmethionyl-tRNA (R03940, EC 2.1.2.9). Catalysed by methionyl-tRNA formyltransferase: CBR64_18290.
  Tetrahydrofolate <=> 5,10-Methenyltetrahydrofolate. 5'-Phosphoribosylglycinamide + 5,10-Methenyltetrahydrofolate + H2O <=> 5'-Phosphoribosyl-N-formylglycinamide + Tetrahydrofolate (R04326, EC 2.1.2.2). Catalysed by phosphoribosylglycinamide formyltransferase 1: CBR64_14135, CBR64_14520.
  Folate <=> Tetrahydrofolate. Tetrahydrofolate + 2 NADP+ <=> Folate + 2 NADPH + 2 H+ (R00940, EC 1.5.1.3). Catalysed by dihydrofolate reductase: CBR64_03560.
  Dihydrofolate <=> Folate. Dihydrofolate + NADP+ <=> Folate + NADPH + H+ (R02236, EC 1.5.1.3). Catalysed by dihydrofolate reductase: CBR64_03560.
  L-Methionine <=> Methanethiol. O-Acetyl-L-homoserine + Methanethiol <=> L-Methionine + Acetate (R00651, EC 2.5.1.49). Catalysed by O-acetylhomoserine (thiol)-lyase: CBR64_04165, CBR64_15710.
  Thiosulfate <=> Sulfite. Thiosulfate + Cyanide ion <=> Sulfite + Thiocyanate (R01931, EC 2.8.1.1). Catalysed by thiosulfate/3-mercaptopyruvate sulfurtransferase: CBR64_13755, CBR64_14655.
  Adenylyl sulfate <=> P1,P4-Bis(5'-adenosyl)tetraphosphate. Adenylyl sulfate + ATP <=> Sulfate + P1,P4-Bis(5'-adenosyl)tetraphosphate (R01618, EC 2.7.7.53). Catalysed by ATP adenylyltransferase: CBR64_17945.
  Adenosine <=> Adenine. Adenosine + Orthophosphate <=> Adenine + alpha-D-Ribose 1-phosphate (R01561, EC 2.4.2.1). Catalysed by purine-nucleoside phosphorylase: CBR64_15215; purine-nucleoside/S-methyl-5'-thioadenosine phosphorylase / adenosine deaminase: CBR64_16915.
  AMP <=> Adenine. AMP + Diphosphate <=> Adenine + 5-Phospho-alpha-D-ribose 1-diphosphate (R00190, EC 2.4.2.7). Catalysed by adenine phosphoribosyltransferase: CBR64_18025.
  P1,P4-Bis(5'-adenosyl)tetraphosphate <=> ADP. ADP + ATP <=> Orthophosphate + P1,P4-Bis(5'-adenosyl)tetraphosphate (R00126, EC 2.7.7.53). Catalysed by ATP adenylyltransferase: CBR64_17945.
  ATP <=> 3',5'-Cyclic AMP. ATP <=> 3',5'-Cyclic AMP + Diphosphate (R00089, EC 4.6.1.1). Catalysed by adenylate cyclase: CBR64_02025, CBR64_15380.
  dATP <=> dADP. dATP + Pyruvate <=> dADP + Phosphoenolpyruvate (R01138, EC 2.7.1.40). Catalysed by pyruvate kinase: CBR64_19280.
  dADP <=> dAMP. ATP + dAMP <=> ADP + dADP (R01547, EC 2.7.4.3). Catalysed by adenylate kinase: CBR64_13590.
  dAMP <=> Deoxyadenosine. dAMP + H2O <=> Deoxyadenosine + Orthophosphate (R02088, EC 3.1.3.5). Catalysed by 5'-nucleotidase: CBR64_00795, CBR64_11345; 5'-nucleotidase: CBR64_10855; 5'/3'-nucleotidase: CBR64_11490.
  Deoxyadenosine <=> Deoxyinosine. Deoxyadenosine + H2O <=> Deoxyinosine + Ammonia (R02556, EC 3.5.4.4). Catalysed by adenosine deaminase: CBR64_13365, CBR64_15190.
  Deoxyadenosine <=> Adenine. Deoxyadenosine + Orthophosphate <=> Adenine + 2-Deoxy-D-ribose 1-phosphate (R02557, EC 2.4.2.1). Catalysed by purine-nucleoside phosphorylase: CBR64_15215.
  ATP <=> dATP. ATP + Formate <=> dATP + CO2 + H2O (R11634, EC 1.1.98.6). Catalysed by ribonucleoside-triphosphate reductase (formate): CBR64_10300.
  Methanesulfonic acid <=> Sulfite. Methanesulfonic acid + Reduced FMN + Oxygen <=> FMN + Sulfite + H2O + Formaldehyde (R10206, EC 1.14.14.34, 1.14.14.5). Catalysed by FMN reductase: CBR64_11295, CBR64_18485; alkanesulfonate monooxygenase: CBR64_11185, CBR64_11250.
  1-(5'-Phosphoribosyl)-5-amino-4-imidazolecarboxamide <=> 5-Amino-4-imidazolecarboxyamide. 1-(5'-Phosphoribosyl)-5-amino-4-imidazolecarboxamide + Diphosphate <=> 5-Amino-4-imidazolecarboxyamide + 5-Phospho-alpha-D-ribose 1-diphosphate (R04378, EC 2.4.2.7). Catalysed by adenine phosphoribosyltransferase: CBR64_18025.
  Inosine <=> Hypoxanthine. Inosine + H2O <=> Hypoxanthine + D-Ribose (R01770, EC 3.2.2.2). Catalysed by inosine/uridine nucleosidase: rihB (CBR64_03555).
  Hypoxanthine <=> Adenine. Adenine + H2O <=> Hypoxanthine + Ammonia (R01244, EC 3.5.4.2). Catalysed by adenine deaminase: CBR64_00975.
  Hypoxanthine <=> Deoxyinosine. Deoxyinosine + Orthophosphate <=> Hypoxanthine + 2-Deoxy-D-ribose 1-phosphate (R02748, EC 2.4.2.1). Catalysed by purine-nucleoside phosphorylase: CBR64_15215.
  IMP <=> Hypoxanthine. IMP + Diphosphate <=> Hypoxanthine + 5-Phospho-alpha-D-ribose 1-diphosphate (R01132, EC 2.4.2.8). Catalysed by hypoxanthine phosphoribosyltransferase: CBR64_04115.
  IMP <=> GMP. IMP + Ammonia + NADP+ <=> GMP + NADPH + H+ (R01134, EC 1.7.1.7). Catalysed by GMP reductase: CBR64_17540.
  Dimethylallyl diphosphate <=> tRNA containing 6-isopentenyladenosine. Dimethylallyl diphosphate + tRNA adenine <=> Diphosphate + tRNA containing 6-isopentenyladenosine (R01122, EC 2.5.1.75). Catalysed by tRNA dimethylallyltransferase: CBR64_16725.
  3-Methyl-2-oxobutanoic acid <=> [Dihydrolipoyllysine-residue (2-methylpropanoyl)transferase] S-(2-methylpropanoyl)dihydrolipoyllysine. 3-Methyl-2-oxobutanoic acid + Enzyme N6-(lipoyl)lysine <=> [Dihydrolipoyllysine-residue (2-methylpropanoyl)transferase] S-(2-methylpropanoyl)dihydrolipoyllysine + CO2 (R01701, EC 1.2.4.4). Catalysed by 2-oxoisovalerate dehydrogenase E1 component subunit alpha: CBR64_09500, CBR64_09805; 2-oxoisovalerate dehydrogenase E1 component subunit beta: CBR64_09505, CBR64_09810.
  2-Oxobutanoate <=> Propanoyl-CoA. 2-Oxobutanoate + CoA <=> Propanoyl-CoA + Formate (R06987, EC 2.3.1.54). Catalysed by formate C-acetyltransferase: CBR64_17560.
  2-Oxobutanoate <=> 2-(alpha-Hydroxypropyl)thiamine diphosphate. 2-Oxobutanoate + Thiamin diphosphate <=> 2-(alpha-Hydroxypropyl)thiamine diphosphate + CO2 (R10996, EC 1.2.4.4). Catalysed by 2-oxoisovalerate dehydrogenase E1 component subunit alpha: CBR64_09500, CBR64_09805; 2-oxoisovalerate dehydrogenase E1 component subunit beta: CBR64_09505, CBR64_09810.
  2-(alpha-Hydroxypropyl)thiamine diphosphate <=> Enzyme N6-(S-propyldihydrolipoyl)lysine. 2-(alpha-Hydroxypropyl)thiamine diphosphate + Enzyme N6-(lipoyl)lysine <=> Enzyme N6-(S-propyldihydrolipoyl)lysine + Thiamin diphosphate (R10997, EC 1.2.4.4). Catalysed by 2-oxoisovalerate dehydrogenase E1 component subunit alpha: CBR64_09500, CBR64_09805; 2-oxoisovalerate dehydrogenase E1 component subunit beta: CBR64_09505, CBR64_09810.
  (S)-3-Methyl-2-oxopentanoic acid <=> [Dihydrolipoyllysine-residue (2-methylpropanoyl)transferase] S-(2-methylbutanoyl)dihydrolipoyllysine. (S)-3-Methyl-2-oxopentanoic acid + Enzyme N6-(lipoyl)lysine <=> [Dihydrolipoyllysine-residue (2-methylpropanoyl)transferase] S-(2-methylbutanoyl)dihydrolipoyllysine + CO2 (R04225, EC 1.2.4.4). Catalysed by 2-oxoisovalerate dehydrogenase E1 component subunit alpha: CBR64_09500, CBR64_09805; 2-oxoisovalerate dehydrogenase E1 component subunit beta: CBR64_09505, CBR64_09810.
  (S)-2-Methylbutanoyl-CoA <=> [Dihydrolipoyllysine-residue (2-methylpropanoyl)transferase] S-(2-methylbutanoyl)dihydrolipoyllysine. (S)-2-Methylbutanoyl-CoA + Enzyme N6-(dihydrolipoyl)lysine <=> CoA + [Dihydrolipoyllysine-residue (2-methylpropanoyl)transferase] S-(2-methylbutanoyl)dihydrolipoyllysine (R03174, EC 2.3.1.168). Catalysed by 2-oxoisovalerate dehydrogenase E2 component (dihydrolipoyl transacylase): CBR64_09510, CBR64_09815.
  alpha-D-Glucose <=> D-Fructose (R00878, EC 5.3.1.5). Catalysed by xylose isomerase: CBR64_12475.
  D-Fructose <=> D-Fructose 6-phosphate. ATP + D-Fructose <=> ADP + D-Fructose 6-phosphate (R00760, EC 2.7.1.4). Catalysed by fructokinase: CBR64_14900.
  D-Fructose 1-phosphate <=> Glycerone phosphate. D-Fructose 1-phosphate <=> Glycerone phosphate + D-Glyceraldehyde (R02568, EC 4.1.2.13). Catalysed by fructose-bisphosphate aldolase, class II: CBR64_06715, CBR64_10875.
  D-Fructose 1-phosphate <=> D-Fructose 1,6-bisphosphate. ATP + D-Fructose 1-phosphate <=> ADP + D-Fructose 1,6-bisphosphate (R13203, EC 2.7.1.56). Catalysed by 1-phosphofructokinase: CBR64_11495.
  alpha-D-Glucose <=> beta-D-Glucose (R01602, EC 5.1.3.3). Catalysed by aldose 1-epimerase: CBR64_02070, CBR64_14455.
  beta-D-Glucose <=> beta-D-Glucose 6-phosphate. ATP + beta-D-Glucose <=> ADP + beta-D-Glucose 6-phosphate (R01600, EC 2.7.1.2). Catalysed by glucokinase: CBR64_08485, CBR64_15545, CBR64_20155.
  beta-D-Glucose <=> beta-D-Glucose 6-phosphate. Polyphosphate + beta-D-Glucose <=> Polyphosphate + beta-D-Glucose 6-phosphate (R02187, EC 2.7.1.63). Catalysed by polyphosphate glucokinase: CBR64_13635, CBR64_20610.
  alpha-D-Glucose <=> Dextrin. Dextrin + H2O <=> D-Glucose + Dextrin (R01791, EC 3.2.1.10). Catalysed by oligo-1,6-glucosidase: CBR64_01265.
  alpha-D-Glucose 6-phosphate <=> alpha-D-Glucose. Protein N(pi)-phospho-L-histidine + D-Glucose <=> Protein histidine + alpha-D-Glucose 6-phosphate (R02738, EC 2.7.1.199). Catalysed by sugar PTS system EIIA component: CBR64_10045.
  CTP <=> CMP. CTP + H2O <=> CMP + Diphosphate (R00515, EC 3.6.1.-). Catalysed by nucleoside triphosphate pyrophosphatase: CBR64_15340.
  CMP <=> Cytidine. CMP + H2O <=> Cytidine + Orthophosphate (R00511, EC 3.1.3.5, 3.1.3.-). Catalysed by 5'-nucleotidase: CBR64_00795, CBR64_11345; 5'-nucleotidase: CBR64_10855; 5'/3'-nucleotidase: CBR64_11490; pyrimidine 5'-nucleotidase: CBR64_17550.
  Cytidine <=> Uridine. Cytidine + H2O <=> Uridine + Ammonia (R01878, EC 3.5.4.5). Catalysed by cytidine deaminase: CBR64_15160.
  Uridine <=> Uracil. Uridine + H2O <=> Uracil + D-Ribose (R01080, EC 3.2.2.3). Catalysed by inosine/uridine nucleosidase: rihB.
  CMP <=> Cytidine. ATP + Cytidine <=> ADP + CMP (R00513, EC 2.7.1.48). Catalysed by uridine kinase: CBR64_12140.
  CMP <=> Cytidine. UTP + Cytidine <=> UDP + CMP (R00516). Catalysed by uridine kinase: CBR64_12140.
  CMP <=> Cytidine. GTP + Cytidine <=> GDP + CMP (R00517, EC 2.7.1.48). Catalysed by uridine kinase: CBR64_12140.
  CMP <=> Cytidine. dATP + Cytidine <=> dADP + CMP (R01548). Catalysed by uridine kinase: CBR64_12140.
  CMP <=> Cytidine. dGTP + Cytidine <=> dGDP + CMP (R02091). Catalysed by uridine kinase: CBR64_12140.
  CMP <=> Cytidine. dCTP + Cytidine <=> dCDP + CMP (R02371). Catalysed by uridine kinase: CBR64_12140.
  CMP <=> Cytidine. dUTP + Cytidine <=> dUDP + CMP (R02372). Catalysed by uridine kinase: CBR64_12140.
